A KEGG organism pathway
Organism: Campylobacter lari subsp. concheus LMG 11760 (Prokaryotes > Bacteria > Campylobacterota > Campylobacter)
Projected from a reference pathway through KEGG orthologs, so not all of it need apply to this organism.
Only part of this genome's gene assignments is listed here.

[Interactions and regulation (reference wiring, genes placed by orthology)]
  Orthophosphate is linked to the complex of pstB + pstA + pstC + pstS (relation type not given).
  Capsular polysaccharide is linked to the complex of kpsM + kpsT + kpsE (relation type not given).
  Fe3+ is linked to CONCH_1467 [afuC] (relation type not given).
  Molybdate is linked to the complex of modC + modB + modA (relation type not given).
  Lipoprotein is linked to lolC (relation type not given).
  L-Arginine/L-Lysine/L-Histidine is linked to the complex of cjaC + CONCH_0607 [artR] (relation type not given).
  Lipopolysaccharide is linked to CONCH_0765 [lptB] (relation type not given).
  L-Valine/L-Leucine/L-Isoleucine is linked to the complex of livF + livG + livM + livH + livJ/livK (relation type not given).
  D-Methionine is linked to the complex of metN + metI + metQ (relation type not given).
  Phospholipid is linked to CONCH_0115 [mlaD] (relation type not given).
  Zinc cation is linked to the complex of znuC + znuB + znuA (relation type not given).

[Genes]
  livG (CONCH_1067): high-affinity branched-chain amino acid transporter, ATP-binding protein [K01995]
  livF (CONCH_1068): high-affinity branched-chain amino acid transporter, ATP-binding protein [K01996]
  livH (CONCH_1065): high-affinity branched-chain amino acid transporter, permease protein [K01997]
  livM (CONCH_1066): high-affinity branched-chain amino acid transporter, permease protein [K01998]
  livJ (CONCH_1063): high-affinity branched-chain amino acid transporter, periplasmic Leu/Ile/Val-binding protein [K01999]
  livK (CONCH_1064): high-affinity branched-chain amino acid transporter, periplasmic Leu/Ile/Val-binding protein [K01999]
  CONCH_1467: putative iron(III) ABC transporter, ATP-binding protein [K02010; EC 7.2.2.7]
  modC (CONCH_1236): molybdenum ABC transporter ModABC, ATP-binding protein [K02017; EC 7.3.2.5]
  modB (CONCH_0463): molybdate transport system permease protein [K02018]
  modA (CONCH_1234): molybdate transport system substrate-binding protein [K02020]
  pstB (CONCH_0812): phosphate ABC transporter, ATP-binding protein [K02036; EC 7.3.2.1]
  pstC (CONCH_0814): phosphate transport system permease protein [K02037]
  pstA (CONCH_0813): phosphate transport system permease protein [K02038]
  pstS (CONCH_0815): phosphate transport system substrate-binding protein [K02040]
  CONCH_0115: lipid asymmetry ABC transporter MlaABCDEF, periplasmic component MlaD [K02067]
  metN (CONCH_0653): D-methionine transport system ATP-binding protein [K02071]
  metI (CONCH_0652): D-methionine transport system permease protein [K02072]
  metQ (CONCH_0650): D-methionine transport system substrate-binding protein [K02073]
  macB (CONCH_0868): macrolide transport system ATP-binding/permease protein [K05685; EC 7.6.2.-]
  CONCH_1472: multidrug ABC transporter, membrane protein/ATP-binding protein [K06159]
  CONCH_0765: putative lipooligosaccharide transport system, ATP-binding component (LptB family) [K06861; EC 7.5.2.5]
  kpsM (CONCH_0293): capsular polysaccharide transport system permease protein [K09688]
  kpsT (CONCH_0294): capsular polysaccharide export system, ATP-binding protein [K09689; EC 7.6.2.12]
  lolC (CONCH_1093): lipoprotein-releasing system permease protein [K09808]
  ftsX (CONCH_0622): cell division transport system permease protein [K09811]
  ftsE (CONCH_0621): cell division transport system ATP-binding protein [K09812]
  znuA (CONCH_0036): zinc transport system substrate-binding protein [K09815]
  znuB (CONCH_0034): zinc transport system permease protein [K09816]
  znuC (CONCH_0035): zinc ABC transporter ZnuABC, ATP-binding protein [K09817; EC 7.2.2.20]
  kpsE (CONCH_0295): capsular polysaccharide transport system permease protein [K10107]
  msbA (CONCH_0638): lipid A export ATP-binding/permease protein [K11085; EC 7.5.2.6]
  cjaC (CONCH_0601): arginine/lysine/histidine transporter system substrate-binding protein [K23059]
  CONCH_0607: amino acid ABC transporter, ATP-binding protein [K23060; EC 7.4.2.1]

This pathway is ABC transporters - Campylobacter lari subsp. concheus LMG 11760.
KEGG pathway cll02010
Class: Environmental Information Processing > Membrane transport

The ATP-binding cassette (ABC) transporters form one of the largest known protein families, and are widespread in bacteria, archaea, and eukaryotes. They couple ATP hydrolysis to active transport of a wide variety of substrates such as ions, sugars, lipids, sterols, peptides, proteins, and drugs. The structure of a prokaryotic ABC transporter usually consists of three components; typically two integral membrane proteins each having six transmembrane segments, two peripheral proteins that bind and hydrolyze ATP, and a periplasmic (or lipoprotein) substrate-binding protein. Many of the genes for the three components form operons as in fact observed in many bacterial and archaeal genomes. On the other hand, in a typical eukaryotic ABC transporter, the membrane spanning protein and the ATP-binding protein are fused, forming a multi-domain protein with the membrane-spanning domain (MSD) and the nucleotide-binding domain (NBD).
